NT5023 (franciscozorrilla/melanie_screen_GEMs): Membrane Lipid Metabolism
Organism: an organism or community that the file does not name
8 reactions and 3 genes.
The model file names no subsystems; reactions are grouped by the subsystem or pathway that their identifiers have in BiGG, VMH, KEGG or MetaCyc, so a group may be only a fragment of its pathway.

reaction | equation | compartment | EC | gene rule | PMID
Acetyl-CoA carboxylase | Acetyl-CoA + ATP + Bicarbonate → ADP + H+ + Malonyl-CoA + Phosphate | cytosol | 6.4.1.2 | LR134354_1_2346 | -
Malonyl-CoA-ACP transacylase | Acyl carrier protein + Malonyl-CoA ⇌ CoA + Malonyl-[acyl-carrier protein] | cytosol | 2.3.1.86 | - | -
Beta-ketoacyl-ACP synthase (2) | Acetyl-CoA + H+ + Malonyl-[acyl-carrier protein] → Acetoacetyl-ACP + CO2 + CoA | cytosol | 2.3.1.180 | - | -
3-hydroxy-myristoyl-ACP synthesis | Dodecanoyl-ACP (n-C12:0ACP) + 2 H+ + Malonyl-[acyl-carrier protein] + NADPH → (R)-3-Hydroxytetradecanoyl-[acyl-carrier protein] + Acyl carrier protein + CO2 + NADP+ | cytosol | - | LR134354_1_146 | -
Acyl-CoA dehydrogenase (tetradecanoyl-CoA) | FAD + Tetradecanoyl-CoA (n-C14:0CoA) ⇌ FADH2 + Trans-Tetradec-2-enoyl-CoA | cytosol | 1.3.99.3 | - | -
3-cis-2-trans-enoyl-CoA isomerase | Tetradecenoyl-CoA (n-C14:1CoA) ⇌ Trans-Tetradec-2-enoyl-CoA | cytosol | 5.3.3.8 | - | -
CDP-Diacylglycerol pyrophostatase (Ecoli) | H2O + 0.02 CDPdiacylglycerol (E coli) → CMP + 2 H+ + 0.02 Phosphatidate (E.coli) | cytosol | - | - | -
CDP-Diacylglycerol synthetase (Ecoli) | CTP + H+ + 0.02 Phosphatidate (E.coli) ⇌ Diphosphate + 0.02 CDPdiacylglycerol (E coli) | cytosol | - | LR134354_1_1058 | -

Genes: LR134354_1_2346, LR134354_1_1058, LR134354_1_146